Cardiolipin Biosynthesis CL(14:1(9Z)/15:1(11Z)/15:1(11Z)/24:1(11Z)) (PW010826)

Organism: Saccharomyces cerevisiae S288C
Source: YMDB

Reactions of these enzymes among the pathway's metabolites:
1. PA(14:1(9Z)/15:1(11Z)) + Hydrogen Ion + Cytidine triphosphate => Pyrophosphate + CDP-DG(14:1(9Z)/15:1(11Z)); enzyme: Phosphatidate cytidylyltransferase (CDS1), Phosphatidate cytidylyltransferase, mitochondrial (TAM41)
2. CDP-DG(14:1(9Z)/15:1(11Z)) + Glycerol 3-phosphate => PGP(16:0/16:0) + Hydrogen Ion + Cytidine monophosphate; enzyme: CDP-diacylglycerol--glycerol-3-phosphate 3-phosphatidyltransferase (PGS1)
3. PGP(16:0/16:0) + water => phosphate + PG(16:0/16:0); enzyme: Phosphatidylglycerophosphatase GEP4, mitochondrial (GEP4)
4. PG(16:0/16:0) + CDP-DG(15:1(11Z)/24:1(11Z)) => Cytidine monophosphate + Hydrogen Ion + CL(14:1(9Z)/15:1(11Z)/15:1(11Z)/24:1(11Z)); enzyme: Cardiolipin synthase (CRD1)
5. CL(14:1(9Z)/15:1(11Z)/15:1(11Z)/24:1(11Z)) => 1-MLCL(0:0/16:0/16:0/16:0); enzyme: Cld1p (N1P9W4)
6. 2-MLCL(16:0/16:0/16:0/0:0) => CL(14:1(9Z)/15:1(11Z)/15:1(11Z)/24:1(11Z)); enzyme: Taz1p (N1NWI7)

Proteins:
Probable 1-acyl-sn-glycerol-3-phosphate acyltransferase (SLC1, YDL052C, P33333); Glycerol-3-phosphate O-acyltransferase 1 (GPT1, YBL011W, P32784); Glycerol-3-phosphate O-acyltransferase 2 (GPT2, YKR067W, P36148); Lysophospholipid acyltransferase (ALE1, YOR175C, Q08548); CDP-diacylglycerol--glycerol-3-phosphate 3-phosphatidyltransferase (PGS1, YCL004W, P25578); Phosphatidate cytidylyltransferase (CDS1, YBR029C, P38221); Cardiolipin synthase (CRD1, YDL142C, Q07560); Lipase 5 (TGL5, YOR081C, Q12043); Lipase 4 (TGL4, YKR089C, P36165); Phosphatidylglycerophosphatase GEP4, mitochondrial (GEP4, YHR100C, P38812); Taz1p (N1NWI7); Cld1p (N1P9W4); Mitochondrial distribution and morphology protein 35 (MDM35, YKL053C-A, O60200); Mitochondrial distribution and morphology protein 10 (MDM10, YAL010C, P18409); Maintenance of mitochondrial morphology protein 1 (MMM1, YLL006W, P41800); Mitochondrial distribution and morphology protein 34 (MDM34, YGL219C, P53083); Phosphatidate cytidylyltransferase, mitochondrial (TAM41, YGR046W, P53230); Protein UPS1, mitochondrial (UPS1, YLR193C, Q05776); Lysophosphatidic acid:oleoyl-CoA acyltransferase 1 (LOA1, YPR139C, Q06508); Mitochondrial distribution and morphology protein 12 (MDM12, YOL009C, Q92328)

Metabolites:
Coenzyme A; Glycerol 3-phosphate; Pyrophosphate; LPA(16:0/0:0); Cytidine triphosphate; Palmityl-CoA; Dihydroxyacetone phosphate; Cytidine monophosphate; NADPH; NADP; hexadec-2-enoyl-CoA; palmitoyl-CoA; hydron; water; phosphate; PA(16:0/16:1(9Z)); CL(14:1(9Z)/15:1(11Z)/15:1(11Z)/24:1(11Z)); 1-MLCL(0:0/16:0/16:0/16:0); 2-MLCL(16:0/16:0/16:0/0:0); CDP-DG(14:1(9Z)/15:1(11Z)); CDP-DG(15:1(11Z)/24:1(11Z)); PA(14:1(9Z)/15:1(11Z)); PGP(16:0/16:0); PG(16:0/16:0); Glycerone phosphate